AGORA2 Escherichia coli KTE182: O-glycan degradation
Organism: Escherichia coli KTE182
5 reactions and 2 genes.

1. GD1b synthase (GD1BS)
   CMP-N-acetyl-beta-neuraminate(2-) + ganglioside GM1 <=> CMP + GD1b + H+  (cytosol)
   Genes: A13A_RS17925

2. GD2 synthase (GD2S)
   N-Acetyl-D-galactosaminyl-1,4-beta-N-acetylneuraminyl-2,3-alpha-D- galactosyl-1,4-beta-D-glucosylceramide + CMP-N-acetyl-beta-neuraminate(2-) <=> CMP + GD2 + H+  (cytosol)
   Genes: A13A_RS17925

3. GQ1 synthase (GQ1S)
   CMP-N-acetyl-beta-neuraminate(2-) + GT1a <=> CMP + GQ1 + H+  (cytosol)
   Genes: A13A_RS17925

4. GT1b synthase (GT1BS)
   CMP-N-acetyl-beta-neuraminate(2-) + N-acetylneuraminosyl-D-galactosyl-N-acetyl-D-galactosaminyl-(N-acetylneuraminosyl)-D-galactosyl-D-glucosylceramide dianion <=> CMP + GT1b + H+  (cytosol)
   Genes: A13A_RS17925

5. Sialidase, Cytosol (Neu2) (NEU23)
   GT1b + H2O => N-acetylneuraminate + GD1b  (cytosol)
   Genes: WP_000871488.1

Genes: A13A_RS17925, WP_000871488.1